# De Novo Triacylglycerol Biosynthesis TG(14:0/22:2(13Z,16Z)/22:4(7Z,10Z,13Z,16Z)) (SMP0088323, PW089342)

Organism: Rattus norvegicus
Category: Metabolic
Propagated by homology from PW017574

## Summary
A triglyceride (TG, triacylglycerol, TAG, or triacylglyceride) is an ester derived from glycerol and three fatty acids. Triglycerides are the main constituents of body fat in humans and other animals, as well as vegetable fat. They are also present in the blood to enable the bidirectional transference of adipose fat and blood glucose from the liver, and are a major component of human skin oils (Wikipedia). De novo biosynthesis of triglycerides is also known as the phosphatidic acid pathway, and it is mainly associated with the liver and adipose tissue. All membrane-localized enzymes are coloured dark green in the image. First, dihydroxyacetone phosphate (or glycerone phosphate) from glycolysis is used by the cytosolic enzyme glycerol-3-phosphate dehydrogenase [NAD(+)] to synthesize sn-glycerol 3-phosphate. Second, the mitochondrial outer membrane enzyme glycerol-3-phosphate acyltransferase esterifies an acyl-group to the sn-1 position of sn-glycerol 3-phosphate to form 1-acyl-sn-glycerol 3-phosphate (lysophosphatidic acid or LPA). The next three steps are localized to the endoplasmic reticulum membrane. The enzyme 1-acyl-sn-glycerol-3-phosphate acyltransferase converts LPA into phosphatidic acid (1,2-diacyl-sn-glycerol 3-phosphate) by esterifying an acyl-group to the sn-2 position of the glycerol backbone. Next, magnesium-dependent phosphatidate phosphatase catalyzes the conversion of phosphatidic acid into diacylglycerol. Last, the enzyme diacylglycerol O-acyltransferase synthesizes triacylglycerol from diacylglycerol and a fatty acyl-CoA.

## Reactions and transport
1. NADH + Dihydroxyacetone phosphate + Hydrogen Ion => NAD + Glycerol 3-phosphate; catalysed by Glycerol-3-phosphate dehydrogenase [NAD(+)], cytoplasmic (Gpd1l)
2. Tetradecanoyl-CoA + Glycerol 3-phosphate => Coenzyme A + LPA(14:0/0:0); catalysed by Glycerol-3-phosphate acyltransferase 2, mitochondrial (Gpat2)
3. Transport: LPA(14:0/0:0) [Mitochondrial Outer Membrane] => LPA(14:0/0:0) [Endoplasmic Reticulum Membrane]
4. LPA(14:0/0:0) + Docosadienoyl-CoA => Coenzyme A + PA(14:0/22:2(13Z,16Z)); catalysed by 1-acylglycerol-3-phosphate O-acyltransferase 1
5. Water + PA(14:0/22:2(13Z,16Z)) => Phosphate + DG(14:0/22:2(13Z,16Z)/0:0); catalysed by Lipin 2
6. Adrenoyl-CoA + DG(14:0/22:2(13Z,16Z)/0:0) => Coenzyme A + TG(14:0/22:2(13Z,16Z)/22:4(7Z,10Z,13Z,16Z)); catalysed by Diacylglycerol O-acyltransferase (Dgat1)

## Linked pathways
Glycolysis via Dihydroxyacetone phosphate

## Proteins
Glycerol-3-phosphate dehydrogenase [NAD(+)] (Gpd1l, D3ZAP9); Glycerol-3-phosphate acyltransferase 2, mitochondrial (Gpat2, D3ZI76); 1-acylglycerol-3-phosphate O-acyltransferase 1; Lipin 2; Diacylglycerol O-acyltransferase 1 (Dgat1, Q9ERM3)

## Metabolites
Adrenoyl-CoA; Coenzyme A; DG(14:0/22:2(13Z,16Z)/0:0); Dihydroxyacetone phosphate; Docosadienoyl-CoA; Glycerol 3-phosphate; Hydrogen Ion; LPA(14:0/0:0); NAD; NADH; PA(14:0/22:2(13Z,16Z)); Phosphate; TG(14:0/22:2(13Z,16Z)/22:4(7Z,10Z,13Z,16Z)); Tetradecanoyl-CoA; Water